One subsystem of v4.1.2 (Halion1/dFBA-Y.lipo), a genome-scale metabolic model of Yarrowia lipolytica: 401 reactions and 246 genes (part 2 of 4).

103. argininosuccinate synthase, EC 6.3.4.5
   ATP + L-aspartate + L-citrulline ⇌ (N(omega)-L-arginino)succinic acid + AMP + diphosphate + H+  (cytoplasm)
   Evidence: PMID 35347
   Note: Identified by MENECO to produce biomass components

104. ornithine decarboxylase, EC 4.1.1.17
   H+ + ornithine → CO2 + putrescine  (cytoplasm)
   Genes: YALI0B11330g
   Note: Reaction included due to bidirectional BLAST with S. cerevisiae gene, added by getModelFromHomology

105. histidinol-phosphatase, EC 3.1.3.15
   H2O + L-histidinol phosphate → phosphate + L-histidinol  (cytoplasm)
   Genes: YALI0E05049g
   Note: Identified by MENECO to produce biomass components

106. histidinol dehydrogenase, EC 1.1.1.23, 3.5.4.19, 3.6.1.31
   H2O + 2 NAD + L-histidinol → 3 H+ + L-histidine + 2 NADH  (cytoplasm)
   Genes: YALI0A15950g
   Note: Reaction included due to bidirectional BLAST with S. cerevisiae gene, added by getModelFromHomology

107. L-aminoadipate-semialdehyde dehydrogenase (NADPH), EC 1.2.1.31, 1.2.1.95, 2.7.8.7
   ATP + H+ + L-2-aminoadipate + NADPH → AMP + diphosphate + L-allysine + NADP(+)  (cytoplasm)
   Genes: YALI0E06457g and YALI0E09306g
   Evidence: PMID 3928261
   Note: Reaction included due to orthology with S. cerevisiae gene, added by getModelFromHomology

108. shikimate kinase, EC 1.1.1.25, 2.5.1.19, 2.7.1.71, 4.2.1.10, 4.2.3.4
   ATP + shikimate → 3-phosphoshikimic acid + ADP + H+  (cytoplasm)
   Genes: YALI0F12639g
   Evidence: PMID 6355828
   Note: Reaction included due to orthology and bidirectional BLAST with S. cerevisiae gene, added by getModelFromHomology

109. transaldolase, EC 2.2.1.2
   glyceraldehyde 3-phosphate + sedoheptulose 7-phosphate ⇌ D-erythrose 4-phosphate + D-fructose 6-phosphate  (cytoplasm)
   Genes: YALI0F15587g
   Evidence: PMID 8300619
   Note: Reaction included due to orthology and bidirectional BLAST with S. cerevisiae gene, added by getModelFromHomology

110. transketolase 2, EC 2.2.1.1
   D-erythrose 4-phosphate + D-xylulose 5-phosphate ⇌ D-fructose 6-phosphate + glyceraldehyde 3-phosphate  (cytoplasm)
   Genes: YALI0E06479g
   Note: Reaction included due to orthology and bidirectional BLAST with S. cerevisiae gene, added by getModelFromHomology

111. glucose-6-phosphate isomerase, EC 5.3.1.9
   D-glucose 6-phosphate ⇌ D-fructose 6-phosphate  (cytoplasm)
   Genes: YALI0F07711g
   Evidence: PMID 8435847
   Note: Reaction included due to orthology and bidirectional BLAST with S. cerevisiae gene, added by getModelFromHomology

112. mannose-6-phosphate isomerase, EC 5.3.1.8
   D-mannose 6-phosphate ⇌ D-fructose 6-phosphate  (cytoplasm)
   Genes: YALI0B18348g
   Note: Reaction included due to orthology and bidirectional BLAST with S. cerevisiae gene, added by getModelFromHomology

113. phosphofructokinase, EC 2.7.1.11
   ATP + D-fructose 6-phosphate → ADP + D-fructose 1,6-bisphosphate + H+  (cytoplasm)
   Genes: YALI0D16357g and YALI0D16357g
   Evidence: PMID 3007939
   Note: Reaction included due to bidirectional BLAST with S. cerevisiae gene, added by getModelFromHomology

114. fructose-bisphosphatase, EC 3.1.3.11
   D-fructose 1,6-bisphosphate + H2O → D-fructose 6-phosphate + phosphate  (cytoplasm)
   Genes: YALI0A15972g
   Note: Reaction included due to orthology and bidirectional BLAST with S. cerevisiae gene, added by getModelFromHomology

115. glyceraldehyde-3-phosphate dehydrogenase, EC 1.2.1.12
   glyceraldehyde 3-phosphate + NAD + phosphate ⇌ 1,3-bisphospho-D-glycerate + H+ + NADH  (cytoplasm)
   Genes: YALI0C06369g
   Evidence: PMID 3905788
   Note: Reaction included due to orthology and bidirectional BLAST with S. cerevisiae gene, added by getModelFromHomology

116. diphosphoglyceromutase, EC 5.4.2.11
   1,3-bisphospho-D-glycerate ⇌ 2,3-bisphospho-D-glyceric acid + H+  (cytoplasm)
   Genes: YALI0B02728g
   Evidence: PMID 6313356
   Note: Reaction included due to orthology and bidirectional BLAST with S. cerevisiae gene, added by getModelFromHomology

117. phosphoglycerate kinase, EC 2.7.2.3
   1,3-bisphospho-D-glycerate + ADP ⇌ 3-phosphoglycerate + ATP  (cytoplasm)
   Genes: YALI0D12400g
   Evidence: PMID 6347186
   Note: Reaction included due to bidirectional BLAST with S. cerevisiae gene, added by getModelFromHomology

118. phosphoglycerate mutase, EC 5.4.2.11
   3-phosphoglycerate ⇌ 2-phospho-D-glyceric acid  (cytoplasm)
   Genes: YALI0B02728g
   Evidence: PMID 3033435
   Note: Reaction included due to orthology and bidirectional BLAST with S. cerevisiae gene, added by getModelFromHomology

119. transketolase 1, EC 2.2.1.1
   D-xylulose 5-phosphate + ribose-5-phosphate ⇌ glyceraldehyde 3-phosphate + sedoheptulose 7-phosphate  (cytoplasm)
   Genes: YALI0E06479g
   Evidence: PMID 8268320
   Note: Reaction included due to orthology and bidirectional BLAST with S. cerevisiae gene, added by getModelFromHomology

120. triose-phosphate isomerase, EC 5.3.1.1
   dihydroxyacetone phosphate ⇌ glyceraldehyde 3-phosphate  (cytoplasm)
   Genes: YALI0F05214g
   Evidence: PMID 6759603
   Note: Reaction included due to orthology and bidirectional BLAST with S. cerevisiae gene, added by getModelFromHomology

121. phosphofructokinase (s7p), EC 2.7.1.11
   ATP + sedoheptulose 7-phosphate → ADP + H+ + sedoheptulose 1,7-bisphosphate  (cytoplasm)
   Genes: YALI0D16357g and YALI0D16357g
   Note: Reaction included due to bidirectional BLAST with S. cerevisiae gene, added by getModelFromHomology

122. sedoheptulose bisphosphatase, EC 3.1.3.37
   sedoheptulose 1,7-bisphosphate → phosphate + sedoheptulose 7-phosphate  (cytoplasm)
   Genes: YALI0D09229g
   Evidence: PMID 21663798, 22672422
   Note: Reaction included due to orthology and bidirectional BLAST with S. cerevisiae gene, added by getModelFromHomology

123. ATP phosphoribosyltransferase, EC 2.4.2.17
   ATP + PRPP → diphosphate + 5-phosphoribosyl-ATP  (cytoplasm)
   Genes: YALI0C05170g
   Note: Reaction included due to bidirectional BLAST with S. cerevisiae gene, added by getModelFromHomology

124. phosphoribosyl-ATP pyrophosphatase, EC 1.1.1.23, 3.5.4.19, 3.6.1.31
   H2O + 5-phosphoribosyl-ATP → diphosphate + H+ + 1-(5-phosphoribosyl)-5'-AMP  (cytoplasm)
   Genes: YALI0A15950g
   Note: Reaction included due to bidirectional BLAST with S. cerevisiae gene, added by getModelFromHomology

125. phosphoribosyl-AMP cyclohydrolase, EC 1.1.1.23, 3.5.4.19, 3.6.1.31
   H2O + 1-(5-phosphoribosyl)-5'-AMP → 1-(5-phospho-D-ribosyl)-5-[(5-phospho-D-ribosylamino)methylideneamino]imidazole-4-carboxamide  (cytoplasm)
   Genes: YALI0A15950g
   Evidence: PMID 7049842
   Note: Reaction included due to bidirectional BLAST with S. cerevisiae gene, added by getModelFromHomology

126. 1-(5-phosphoribosyl)-5-[(5-phosphoribosylamino)methylideneamino)imidazole-4-carboxamide isomerase, EC 5.3.1.16
   1-(5-phospho-D-ribosyl)-5-[(5-phospho-D-ribosylamino)methylideneamino]imidazole-4-carboxamide → 5-[(5-phospho-1-deoxy-D-ribulos-1-ylamino)methylideneamino]-1-(5-phospho-D-ribosyl)imidazole-4-carboxamide  (cytoplasm)
   Genes: YALI0F05192g
   Note: Reaction included due to orthology and bidirectional BLAST with S. cerevisiae gene, added by getModelFromHomology

127. Imidazole-glycerol-3-phosphate synthase, EC 2.4.2.-, 4.1.3.-
   5-[(5-phospho-1-deoxy-D-ribulos-1-ylamino)methylideneamino]-1-(5-phospho-D-ribosyl)imidazole-4-carboxamide + L-glutamine → AICAR + D-erythro-1-(imidazol-4-yl)glycerol 3-phosphate + H+ + L-glutamate  (cytoplasm)
   Genes: YALI0C07128g
   Note: Reaction included due to orthology and bidirectional BLAST with S. cerevisiae gene, added by getModelFromHomology

128. imidazoleglycerol-phosphate dehydratase, EC 4.2.1.19
   D-erythro-1-(imidazol-4-yl)glycerol 3-phosphate → 3-(imidazol-4-yl)-2-oxopropyl dihydrogen phosphate + H2O  (cytoplasm)
   Genes: YALI0E33957g
   Note: Reaction included due to orthology and bidirectional BLAST with S. cerevisiae gene, added by getModelFromHomology

129. guanine phosphoribosyltransferase, EC 2.4.2.8
   guanine + PRPP → diphosphate + GMP  (cytoplasm)
   Genes: YALI0E16753g
   Note: Reaction included due to orthology and bidirectional BLAST with S. cerevisiae gene, added by getModelFromHomology

130. hypoxanthine phosphoribosyltransferase (Hypoxanthine), EC 2.4.2.8
   hypoxanthine + PRPP → diphosphate + IMP  (cytoplasm)
   Genes: YALI0E16753g
   Note: Reaction included due to orthology and bidirectional BLAST with S. cerevisiae gene, added by getModelFromHomology

131. phosphoribosylpyrophosphate amidotransferase, EC 2.4.2.14
   H2O + L-glutamine + PRPP → 5-phosphoribosylamine + diphosphate + L-glutamate  (cytoplasm)
   Genes: YALI0B15304g
   Note: Reaction included due to orthology and bidirectional BLAST with S. cerevisiae gene, added by getModelFromHomology

132. ribulose 5-phosphate 3-epimerase, EC 5.1.3.1
   D-ribulose 5-phosphate ⇌ D-xylulose 5-phosphate  (cytoplasm)
   Genes: YALI0C11880g
   Evidence: PMID 9032985
   Note: Reaction included due to orthology and bidirectional BLAST with S. cerevisiae gene, added by getModelFromHomology

133. isopentenyl-diphosphate D-isomerase, EC 5.3.3.2
   isopentenyl diphosphate ⇌ prenyl diphosphate  (cytoplasm)
   Genes: YALI0F04015g
   Note: Reaction included due to orthology and bidirectional BLAST with S. cerevisiae gene, added by getModelFromHomology

134. mevalonate kinase (ctp), EC 2.7.1.36
   (R)-mevalonate + CTP → (R)-5-phosphomevalonic acid + CDP + H+  (cytoplasm)
   Genes: YALI0B16038g
   Note: Reaction included due to orthology with S. cerevisiae gene, added by getModelFromHomology

135. nucleoside diphosphate kinase, EC 2.7.4.6
   ATP + CDP → ADP + CTP  (cytoplasm)
   Genes: YALI0F09229g
   Note: Reaction included due to orthology with S. cerevisiae gene, added by getModelFromHomology

136. mevalonate kinase (gtp), EC 2.7.1.36
   (R)-mevalonate + GTP → (R)-5-phosphomevalonic acid + GDP + H+  (cytoplasm)
   Genes: YALI0B16038g
   Note: Reaction included due to orthology with S. cerevisiae gene, added by getModelFromHomology

137. mevalonate kinase (UTP), EC 2.7.1.36
   (R)-mevalonate + UTP → (R)-5-phosphomevalonic acid + H+ + UDP  (cytoplasm)
   Genes: YALI0B16038g
   Note: Reaction included due to orthology with S. cerevisiae gene, added by getModelFromHomology

138. acetyl-CoA carboxylase, reaction, EC 6.3.4.14
   acetyl-CoA + ATP + bicarbonate → ADP + H+ + malonyl-CoA + phosphate  (cytoplasm)
   Genes: YALI0E30591g and YALI0C11407g
   Note: Reaction included due to orthology and bidirectional BLAST with S. cerevisiae gene, added by getModelFromHomology

139. malate synthase, EC 2.3.3.9
   acetyl-CoA + glyoxylate + H2O → (S)-malate + CoA + H+  (cytoplasm)
   Genes: YALI0D19140g or YALI0E15708g

140. 2-deoxy-D-arabino-heptulosonate 7-phosphate synthetase, EC 2.5.1.54
   D-erythrose 4-phosphate + H2O + phosphoenolpyruvate → 7-phospho-2-dehydro-3-deoxy-D-arabino-heptonic acid + phosphate  (mitochondrion)
   Genes: YALI0B20020g or YALI0C06952g

141. 2-hexaprenyl-6-methoxyphenol monooxygenase, EC 1.14.13.-, 2.1.1.114, 2.1.1.201, 2.1.1.64, 2.7.-.-
   2-hexaprenyl-6-methoxyphenol + oxygen → 2-hexaprenyl-6-methoxy-1,4-benzoquinone + H2O  (mitochondrion)
   Genes: YALI0F27247g and YALI0B15664g and YALI0A09042g and YALI0F27313g and YALI0C18205g and YALI0B15884g and YALI0E15224g
   Evidence: PMID 15792955
   Note: Reaction included due to orthology and bidirectional BLAST with S. cerevisiae gene, added by getModelFromHomology, manual curated grRules

142. 2-hexaprenyl-6-methoxy-1,4-benzoquinone methyltransferase, EC 1.14.13.-, 2.1.1.114, 2.1.1.201, 2.1.1.64, 2.7.-.-
   2-hexaprenyl-6-methoxy-1,4-benzoquinone + S-adenosyl-L-methionine → 2-hexaprenyl-6-methoxy-3-methyl-1,4-benzoquinone + H+ + S-adenosyl-L-homocysteine  (mitochondrion)
   Genes: YALI0F27247g and YALI0B15664g and YALI0A09042g and YALI0F27313g and YALI0C18205g and YALI0B15884g and YALI0E15224g
   Evidence: PMID 15792955
   Note: Reaction included due to orthology and bidirectional BLAST with S. cerevisiae gene, added by getModelFromHomology, manual curated grRules

143. quinone oxidoreductase, EC 1.14.13.-, 2.1.1.114, 2.1.1.201, 2.1.1.64, 2.7.-.-
   2-hexaprenyl-6-methoxy-3-methyl-1,4-benzoquinone + H+ + NADH + oxygen → 2-hexaprenyl-5-hydroxy-6-methoxy-3-methyl-1,4-benzoquinone + H2O + NAD  (mitochondrion)
   Genes: YALI0F27247g and YALI0B15664g and YALI0A09042g and YALI0F27313g and YALI0C18205g and YALI0B15884g and YALI0E15224g
   Note: Reaction included due to orthology and bidirectional BLAST with S. cerevisiae gene, added by getModelFromHomology, manual curated grRules

144. hexaprenyldihydroxybenzoate methyltransferase, EC 1.14.13.-, 2.1.1.114, 2.1.1.201, 2.1.1.64, 2.7.-.-
   2-hexaprenyl-5-hydroxy-6-methoxy-3-methyl-1,4-benzoquinone + H+ + S-adenosyl-L-methionine → S-adenosyl-L-homocysteine + ubiquinol-6  (mitochondrion)
   Genes: YALI0F27247g and YALI0B15664g and YALI0A09042g and YALI0F27313g and YALI0C18205g and YALI0B15884g and YALI0E15224g
   Note: Reaction included due to orthology and bidirectional BLAST with S. cerevisiae gene, added by getModelFromHomology, manual curated grRules

145. 2-oxo-4-methyl-3-carboxypentanoate decarboxylation, EC 2.6.1.42
   (2S)-2-isopropyl-3-oxosuccinate + H+ → 4-methyl-2-oxopentanoate + CO2  (mitochondrion)
   Genes: YALI0D01265g
   Note: Reaction included due to orthology and bidirectional BLAST with S. cerevisiae gene, added by getModelFromHomology

146. leucine transaminase, EC 2.6.1.42
   2-oxoglutarate + L-leucine ⇌ 4-methyl-2-oxopentanoate + L-glutamate  (mitochondrion)
   Genes: YALI0D01265g
   Evidence: PMID 8798704
   Note: Reaction included due to orthology and bidirectional BLAST with S. cerevisiae gene, added by getModelFromHomology

147. acteylornithine transaminase, EC 2.6.1.11
   2-acetamido-5-oxopentanoate + L-glutamate → 2-oxoglutarate + N(2)-acetyl-L-ornithine  (mitochondrion)
   Genes: YALI0D22847g
   Note: Reaction included due to orthology and bidirectional BLAST with S. cerevisiae gene, added by getModelFromHomology

148. isoleucine transaminase, EC 2.6.1.42
   2-oxoglutarate + L-isoleucine ⇌ (S)-3-methyl-2-oxopentanoate + L-glutamate  (mitochondrion)
   Genes: YALI0D01265g
   Evidence: PMID 8798704
   Note: Reaction included due to orthology and bidirectional BLAST with S. cerevisiae gene, added by getModelFromHomology

149. aspartate transaminase, EC 2.6.1.1
   L-glutamate + oxaloacetate → 2-oxoglutarate + L-aspartate  (mitochondrion)
   Genes: YALI0B02178g or YALI0F29337g
   Evidence: PMID 1482685
   Note: Reaction included due to orthology with S. cerevisiae gene

150. L-erythro-4-hydroxyglutamate:2-oxoglutarate aminotransferase, EC 2.6.1.1
   2-oxoglutarate + erythro-4-hydroxy-L-glutamic acid → L-glutamate + 4-hydroxy-2-oxoglutarate  (mitochondrion)
   Genes: YALI0B02178g or YALI0F29337g
   Note: Reaction included due to orthology with S. cerevisiae gene

151. glutamyl-tRNA synthetase, EC 6.1.1.17
   ATP + L-glutamate + tRNA(Glu), mitchondrial → AMP + diphosphate + Glu-tRNA(Glu)  (mitochondrion)
   Genes: YALI0E17919g
   Evidence: PMID 7607232
   Note: Reaction included due to orthology and bidirectional BLAST with S. cerevisiae gene, added by getModelFromHomology

152. N-acteylglutamate synthase, EC 2.3.1.1, 2.3.1.35
   acetyl-CoA + L-glutamate → CoA + H+ + N-acetyl-L-glutamate  (mitochondrion)
   Genes: YALI0E13057g
   Note: Reaction included due to bidirectional BLAST with S. cerevisiae gene, added by getModelFromHomology

153. acetylglutamate kinase, EC 1.2.1.38, 2.7.2.8
   ATP + N-acetyl-L-glutamate → ADP + N-acetyl-L-gamma-glutamyl phosphate  (mitochondrion)
   Genes: YALI0B17666g
   Note: Reaction included due to orthology and bidirectional BLAST with S. cerevisiae gene, added by getModelFromHomology

154. N-acetyl-g-glutamyl-phosphate reductase, EC 1.2.1.38, 2.7.2.8
   H+ + N-acetyl-L-gamma-glutamyl phosphate + NADPH → 2-acetamido-5-oxopentanoate + NADP(+) + phosphate  (mitochondrion)
   Genes: YALI0B17666g
   Note: Reaction included due to orthology and bidirectional BLAST with S. cerevisiae gene, added by getModelFromHomology

155. aldehyde dehydrogenase (acetylaldehyde, NADP), EC 1.2.1.5
   acetaldehyde + H2O + NADP(+) → acetate + 2 H+ + NADPH  (mitochondrion)
   Genes: YALI0C03025g or YALI0D07942g or YALI0E00264g or YALI0F04444g
   Evidence: PMID 15256563
   Note: Reaction included due to orthology with S. cerevisiae gene, added by getModelFromHomology

156. acetyl-CoA synthetase, EC 6.2.1.1
   acetate + ATP + CoA → acetyl-CoA + AMP + diphosphate  (mitochondrion)
   Genes: YALI0F05962g
   Note: Reaction included due to bidirectional BLAST with S. cerevisiae gene, added by getModelFromHomology

157. 2-isopropylmalate synthase, EC 2.3.3.13
   3-methyl-2-oxobutanoate + acetyl-CoA + H2O → CoA + H+ + 2-isopropylmalate  (mitochondrion)
   Genes: YALI0B07447g
   Evidence: PMID 6090272
   Note: Reaction included due to bidirectional BLAST with S. cerevisiae gene, added by getModelFromHomology

158. acetyl-CoA C-acetyltransferase, EC 2.3.1.9
   2 acetyl-CoA → acetoacetyl-CoA + CoA  (mitochondrion)
   Genes: YALI0B08536g or YALI0E11099g

159. hydroxymethylglutaryl CoA synthase, EC 2.3.3.10
   acetoacetyl-CoA + acetyl-CoA + H2O → 3-hydroxy-3-methylglutaryl-CoA + CoA + H+  (mitochondrion)
   Genes: YALI0F30481g
   Note: Reaction included due to orthology and bidirectional BLAST with S. cerevisiae gene, added by getModelFromHomology

160. acetyl-Coa carboxylase, EC 6.3.4.14, 6.4.1.2
   acetyl-CoA + ATP + bicarbonate → ADP + H+ + phosphate + malonyl-CoA  (mitochondrion)
   Genes: YALI0C11407g
   Evidence: PMID 14761959
   Note: Reaction included due to bidirectional BLAST with S. cerevisiae gene, added by getModelFromHomology

161. citrate synthase, EC 2.3.3.1
   acetyl-CoA + H2O + oxaloacetate → citrate + CoA + H+  (mitochondrion)
   Genes: YALI0E00638g or YALI0E02684g
   Evidence: PMID 9140965
   Note: Reaction included due to orthology and bidirectional BLAST with S. cerevisiae gene, added by getModelFromHomology

162. citrate to cis-aconitate(3-), EC 4.2.1.3
   citrate ⇌ cis-aconitate + H2O  (mitochondrion)
   Genes: YALI0D09361g or YALI0E14949g
   Evidence: PMID 21623372

163. cis-aconitate(3-) to isocitrate, EC 4.2.1.3
   cis-aconitate + H2O ⇌ isocitrate  (mitochondrion)
   Genes: YALI0D09361g or YALI0E14949g
   Evidence: PMID 21623372

164. isocitrate dehydrogenase (NAD+), EC 1.1.1.41
   isocitrate + NAD → 2-oxoglutarate + CO2 + NADH  (mitochondrion)
   Genes: YALI0D06303g or (YALI0E05137g and YALI0D06303g) or YALI0E05137g
   Evidence: PMID 1644826

165. oxoglutarate dehydrogenase (lipoamide), EC 1.2.4.2, 1.8.1.4, 2.3.1.61
   2-oxoglutarate + H+ + lipoamide → CO2 + S(8)-succinyldihydrolipoamide  (mitochondrion)
   Genes: YALI0E16929g and YALI0D20768g and YALI0E33517g
   Evidence: PMID 10224250
   Note: Reaction included due to bidirectional BLAST with S. cerevisiae gene, added by getModelFromHomology

166. oxoglutarate dehydrogenase (dihydrolipoamide S-succinyltransferase), EC 1.2.4.2, 1.8.1.4, 2.3.1.61
   CoA + S(8)-succinyldihydrolipoamide → dihydrolipoamide + succinyl-CoA  (mitochondrion)
   Genes: YALI0E16929g and YALI0D20768g and YALI0E33517g
   Evidence: PMID 2178788
   Note: Reaction included due to bidirectional BLAST with S. cerevisiae gene, added by getModelFromHomology

167. glycine-cleavage complex (lipoamide), EC 1.2.4.2, 1.4.4.2, 1.8.1.4, 2.1.2.10, 2.3.1.61
   dihydrolipoamide + NAD → H+ + lipoamide + NADH  (mitochondrion)
   Genes: YALI0E00242g and YALI0F02849g and YALI0D20768g and YALI0A09856g
   Note: Reaction included due to orthology and bidirectional BLAST with S. cerevisiae gene, added by getModelFromHomology, manual curated grRules

168. glycine-cleavage complex (lipoamide), EC 1.4.4.2, 1.8.1.4, 2.1.2.10
   H+ + L-glycine + lipoamide → CO2 + S(8)-aminomethyldihydrolipoamide  (mitochondrion)
   Genes: YALI0E00242g and YALI0F02849g and YALI0D20768g and YALI0A09856g
   Note: Reaction included due to orthology and bidirectional BLAST with S. cerevisiae gene, added by getModelFromHomology, manual curated grRules

169. glycine-cleavage system (lipoamide), EC 1.4.4.2, 1.8.1.4, 2.1.2.10
   S(8)-aminomethyldihydrolipoamide + THF → 5,10-methylenetetrahydrofolate + ammonium + dihydrolipoamide  (mitochondrion)
   Genes: YALI0E00242g and YALI0F02849g and YALI0D20768g and YALI0A09856g
   Note: Reaction included due to orthology and bidirectional BLAST with S. cerevisiae gene, added by getModelFromHomology, manual curated grRules

170. 3-methyl-2-oxobutanoate hydroxymethyltransferase, EC 2.1.2.11
   3-methyl-2-oxobutanoate + 5,10-methylenetetrahydrofolate + H2O → 2-dehydropantoate + THF  (mitochondrion)
   Genes: YALI0B18898g
   Note: Reaction included due to orthology and bidirectional BLAST with S. cerevisiae gene, added by getModelFromHomology

171. glycine cleavage system, EC 1.4.4.2, 1.8.1.4, 2.1.2.10
   L-glycine + NAD + THF → 5,10-methylenetetrahydrofolate + ammonium + CO2 + NADH  (mitochondrion)
   Genes: YALI0E00242g and YALI0F02849g and YALI0D20768g and YALI0A09856g
   Note: Reaction included due to orthology and bidirectional BLAST with S. cerevisiae gene, added by getModelFromHomology, manual curated grRules

172. glycine hydroxymethyltransferase, EC 2.1.2.1
   L-serine + THF ⇌ 5,10-methylenetetrahydrofolate + H2O + L-glycine  (mitochondrion)
   Genes: YALI0D22484g or YALI0E16346g
   Evidence: PMID 22672422, 8852837

173. 5-aminolevulinate synthase, EC 2.3.1.37
   H+ + L-glycine + succinyl-CoA → 5-aminolevulinate + CO2 + CoA  (mitochondrion)
   Genes: YALI0C06083g
   Note: Reaction included due to orthology and bidirectional BLAST with S. cerevisiae gene, added by getModelFromHomology

174. glycine-cleavage complex (lipoylprotein), EC 1.4.4.2, 1.8.1.4, 2.1.2.10
   H+ + L-glycine + lipoylprotein → CO2 + S(8)-aminomethyldihydrolipoylprotein  (mitochondrion)
   Genes: YALI0E00242g and YALI0F02849g and YALI0D20768g and YALI0A09856g
   Note: Reaction included due to orthology and bidirectional BLAST with S. cerevisiae gene, added by getModelFromHomology, manual curated grRules

175. glycine-cleavage complex (lipoylprotein), EC 1.4.4.2, 1.8.1.4, 2.1.2.10
   S(8)-aminomethyldihydrolipoylprotein + THF → 5,10-methylenetetrahydrofolate + ammonium + dihydrolipoylprotein  (mitochondrion)
   Genes: YALI0E00242g and YALI0F02849g and YALI0D20768g and YALI0A09856g
   Note: Reaction included due to orthology and bidirectional BLAST with S. cerevisiae gene, added by getModelFromHomology, manual curated grRules

176. glycine-cleavage complex (lipoylprotein), EC 1.4.4.2, 1.8.1.4, 2.1.2.10
   dihydrolipoylprotein + NAD → H+ + lipoylprotein + NADH  (mitochondrion)
   Genes: YALI0E00242g and YALI0F02849g and YALI0D20768g and YALI0A09856g
   Note: Reaction included due to orthology and bidirectional BLAST with S. cerevisiae gene, added by getModelFromHomology, manual curated grRules

177. succinate-CoA ligase (ADP-forming), EC 6.2.1.5
   ADP + phosphate + succinyl-CoA → ATP + CoA + succinate  (mitochondrion)
   Genes: YALI0D04741g and YALI0E24013g
   Evidence: PMID 9874242
   Note: Reaction included due to orthology and bidirectional BLAST with S. cerevisiae gene, added by getModelFromHomology

178. succinate dehydrogenase (ubiquinone-6), EC 1.3.5.1
   succinate + ubiquinone-6 ⇌ fumarate + ubiquinol-6  (mitochondrion)
   Genes: YALI0A14784g and YALI0D11374g and YALI0E29667g and YALI0D23397g
   Evidence: PMID 9929002
   Note: Reaction included due to orthology and bidirectional BLAST with S. cerevisiae gene, added by getModelFromHomology, manual curated grRules

179. fumarase, EC 4.2.1.2
   fumarate + H2O ⇌ (S)-malate  (mitochondrion)
   Genes: YALI0C06776g
   Evidence: PMID 9627400
   Note: Reaction included due to orthology and bidirectional BLAST with S. cerevisiae gene, added by getModelFromHomology

180. malate dehydrogenase, EC 1.1.1.37
   (S)-malate + NAD ⇌ H+ + NADH + oxaloacetate  (mitochondrion)
   Genes: YALI0D16753g or YALI0E14190g
   Evidence: PMID 9175438

181. 2-methylcitrate synthase, EC 2.3.3.1
   H2O + oxaloacetate + propionyl-CoA → 2-methylcitrate + CoA + H+  (mitochondrion)
   Genes: YALI0E00638g or YALI0E02684g
   Evidence: PMID 16332871

182. valine transaminase, mitochondiral, EC 2.6.1.42
   2-oxoglutarate + L-valine ⇌ 3-methyl-2-oxobutanoate + L-glutamate  (mitochondrion)
   Genes: YALI0D01265g
   Evidence: PMID 9748245
   Note: Reaction included due to orthology and bidirectional BLAST with S. cerevisiae gene, added by getModelFromHomology

183. ornithine transacetylase, EC 2.3.1.1, 2.3.1.35
   L-glutamate + N(2)-acetyl-L-ornithine → N-acetyl-L-glutamate + ornithine  (mitochondrion)
   Genes: YALI0E13057g
   Note: Reaction included due to bidirectional BLAST with S. cerevisiae gene, added by getModelFromHomology

184. isocitrate dehydrogenase, EC 1.1.1.42
   isocitrate + NADP(+) → 2-oxoglutarate + CO2 + NADPH  (mitochondrion)
   Genes: YALI0F04095g
   Evidence: PMID 1989987, 8099357
   Note: Reaction included due to bidirectional BLAST with S. cerevisiae gene, added by getModelFromHomology

185. aldehyde dehydrogenase (indole-3-acetaldehyde, NADP), EC 1.2.1.5
   H2O + indol-3-ylacetaldehyde + NADP(+) → 2 H+ + indole-3-acetate + NADPH  (mitochondrion)
   Genes: YALI0C03025g or YALI0D07942g or YALI0E00264g or YALI0F04444g
   Evidence: PMID 9675847
   Note: Reaction included due to orthology with S. cerevisiae gene, added by getModelFromHomology

186. 3-isopropylmalate dehydratase, EC 4.2.1.33
   (2R,3S)-3-isopropylmalate ⇌ 2-isopropylmaleic acid + H2O  (cytoplasm)
   Genes: YALI0B01364g
   Evidence: PMID 3071717
   Note: Reaction included due to orthology and bidirectional BLAST with S. cerevisiae gene, added by getModelFromHomology

187. 3-isopropylmalate dehydrogenase, EC 1.1.1.85
   (2R,3S)-3-isopropylmalate + NAD → (2S)-2-isopropyl-3-oxosuccinate + H+ + NADH  (cytoplasm)
   Genes: YALI0C00407g
   Evidence: PMID 6297759
   Note: Identified by MENECO to produce biomass components

188. 2-oxo-4-methyl-3-carboxypentanoate decarboxylation, EC 2.6.1.42
   (2S)-2-isopropyl-3-oxosuccinate + H+ → 4-methyl-2-oxopentanoate + CO2  (cytoplasm)
   Genes: YALI0F19910g
   Note: Reaction included due to orthology and bidirectional BLAST with S. cerevisiae gene, added by getModelFromHomology

189. 4-hydroxy-L-threonine synthase, EC 4.2.3.1
   H2O + 4-(phosphonooxy)-L-threonine → phosphate + 4-hydroxy-L-threonine  (cytoplasm)
   Genes: YALI0F23221g
   Evidence: PMID 8082795
   Note: Reaction included due to bidirectional BLAST with S. cerevisiae gene, added by getModelFromHomology

190. acetyl-CoA C-acyltransferase (palmitoyl-CoA), EC 2.3.1.16
   3-oxooctadecanoyl-CoA + CoA → acetyl-CoA + palmitoyl-CoA  (peroxisome)
   Genes: YALI0E18568g
   Note: Reaction included due to orthology and bidirectional BLAST with S. cerevisiae gene, added by getModelFromHomology

191. citrate synthase, peroxisomal, EC 2.3.3.16
   acetyl-CoA + H2O + oxaloacetate → CoA + H+ + citrate  (peroxisome)
   Genes: YALI0E00638g or YALI0E02684g
   Evidence: PMID 10587442
   Note: Reaction included due to bidirectional BLAST with S. cerevisiae gene, added by getModelFromHomology

192. malate synthase, EC 2.3.3.9
   acetyl-CoA + glyoxylate + H2O → (S)-malate + CoA + H+  (peroxisome)
   Genes: YALI0D19140g or YALI0E15708g
   Evidence: PMID 11846793

193. malate dehydrogenase, peroxisomal, EC 1.1.1.37
   (S)-malate + NAD ⇌ H+ + NADH + oxaloacetate  (peroxisome)
   Genes: YALI0D16753g or YALI0E14190g
   Evidence: PMID 9175438
   Note: Reaction included due to bidirectional BLAST with S. cerevisiae gene, added by getModelFromHomology

194. aspartate transaminase, EC 2.6.1.1
   2-oxoglutarate + L-aspartate ⇌ L-glutamate + oxaloacetate  (peroxisome)
   Genes: YALI0B02178g or YALI0F29337g
   Evidence: PMID 9288922
   Note: Reaction included due to bidirectional BLAST with S. cerevisiae gene, added by getModelFromHomology

195. tyrosine transaminase, EC 2.6.1.1
   3-(4-hydroxyphenyl)pyruvate + L-glutamate → 2-oxoglutarate + L-tyrosine  (peroxisome)
   Genes: YALI0B02178g or YALI0F29337g
   Note: Reaction included due to bidirectional BLAST with S. cerevisiae gene, added by getModelFromHomology

196. L-erythro-4-hydroxyglutamate:2-oxoglutarate aminotransferase, EC 2.6.1.1
   2-oxoglutarate + erythro-4-hydroxy-L-glutamic acid → 4-hydroxy-2-oxoglutarate + L-glutamate  (peroxisome)
   Genes: YALI0B02178g or YALI0F29337g
   Note: Reaction included due to bidirectional BLAST with S. cerevisiae gene, added by getModelFromHomology

197. acyl-CoA oxidase (hexadecanoyl-CoA), EC 1.3.3.6
   oxygen + palmitoyl-CoA → hexadec-2-enoyl-CoA + hydrogen peroxide  (peroxisome)
   Genes: YALI0D24750g

198. peroxisomal acyl-CoA thioesterase, EC 3.1.2.2
   H2O + palmitoyl-CoA → CoA + H+ + palmitate  (peroxisome)
   Genes: YALI0F14729g
   Evidence: PMID 10092594
   Note: Reaction included due to orthology with S. cerevisiae gene, added by getModelFromHomology

199. acetyl-CoA C-acyltransferase (tetracosanoyl-CoA), EC 2.3.1.16
   3-oxohexacosanoyl-CoA + CoA → acetyl-CoA + tetracosanoyl-CoA  (peroxisome)
   Genes: YALI0E18568g
   Note: Reaction included due to orthology and bidirectional BLAST with S. cerevisiae gene, added by getModelFromHomology

200. acyl-CoA oxidase (tetracosanoyl-CoA), EC 1.3.3.6
   oxygen + tetracosanoyl-CoA → hydrogen peroxide + trans-tetracos-2-enoyl-CoA  (peroxisome)
   Genes: YALI0E32835g or YALI0E06567g or YALI0D24750g or YALI0C23859g or YALI0E27654g or YALI0F10857g
   Evidence: PMID 12697341
   Note: POX2, POX4, POX5

201. acetyl-CoA C-acyltransferase (myristoyl-CoA), EC 2.3.1.16
   3-oxopalmitoyl-CoA + CoA → acetyl-CoA + myristoyl-CoA  (peroxisome)
   Genes: YALI0E18568g
   Note: Reaction included due to orthology and bidirectional BLAST with S. cerevisiae gene, added by getModelFromHomology

202. acyl-CoA oxidase (tetradecanoyl-CoA), EC 1.3.3.6
   myristoyl-CoA + oxygen → hydrogen peroxide + trans-tetradec-2-enoyl-CoA  (peroxisome)
   Genes: YALI0D24750g

Subsystem: Biosynthesis of secondary metabolites